Shigella_1 (cgj-tang/MAMBO_MCMC_run): Phenylalanine, tyrosine and tryptophan biosynthesis
Organism: Shigella flexneri 2a str. 301
19 reactions and 24 genes.
The model file names no subsystems; reactions are grouped by the subsystem or pathway that their identifiers have in BiGG, VMH, KEGG or MetaCyc, so a group may be only a fragment of its pathway.

1. L-arogenate:2-oxoglutarate aminotransferase (rxn05036_c0), EC 2.6.1.79
   2-Oxoglutarate + Pretyrosine <=> L-Glutamate + Prephenate  (cytosol_0)
   Genes: fig|198214.7.peg.3697

2. Prephenate:NAD+ oxidoreductase(decarboxylating) (rxn01268_c0), EC 1.3.1.12
   NAD + Prephenate => NADH + CO2 + p-hydroxyphenylpyruvate  (cytosol_0)
   Genes: fig|198214.7.peg.3168

3. Prephenate:NADP+ oxidoreductase(decarboxylating) (rxn01269_c0), EC 1.3.1.13
   NADP + Prephenate => NADPH + CO2 + p-hydroxyphenylpyruvate  (cytosol_0)
   Genes: fig|198214.7.peg.3168

4. prephenate hydro lyase decarboxylating phenylpyruvate forming (rxn01000_c0), EC 4.2.1.51, 4.2.1.91
   H+ + Prephenate => H2O + CO2 + Phenylpyruvate  (cytosol_0)
   Genes: fig|198214.7.peg.3167

5. L arogenate 2 oxoglutarate aminotransferase (rxn01270_c0), EC 2.6.1.57, 2.6.1.78
   Oxaloacetate + Pretyrosine <=> L-Aspartate + Prephenate  (cytosol_0)
   Genes: (fig|198214.7.peg.4898) or ((fig|198214.7.peg.1744) or (fig|198214.7.peg.1743))

6. ATP:shikimate 3-phosphotransferase (rxn01739_c0), EC 2.7.1.71
   ATP + Shikimate <=> ADP + H+ + 3-phosphoshikimate  (cytosol_0)
   Genes: (fig|198214.7.peg.4022) or (fig|198214.7.peg.372)

7. Phosphoenolpyruvate 3 phosphoshikimate 5 O 1 carboxyvinyl transferase (rxn02476_c0), EC 2.5.1.19
   Phosphoenolpyruvate + 3-phosphoshikimate <=> Phosphate + 5-O--1-Carboxyvinyl-3-phosphoshikimate  (cytosol_0)
   Genes: fig|198214.7.peg.1052

8. 5 O 1 Carboxyvinyl 3 phosphoshikimate phosphate lyase chorismate forming (rxn01255_c0), EC 4.2.3.5
   5-O--1-Carboxyvinyl-3-phosphoshikimate => Phosphate + Chorismate  (cytosol_0)
   Genes: fig|198214.7.peg.2872

9. Chorismate pyruvate-lyase (amino-accepting) (rxn00727_c0), EC 4.1.3.27
   L-Glutamine + Chorismate => Pyruvate + L-Glutamate + H+ + Anthranilate  (cytosol_0)
   Genes: (fig|198214.7.peg.1486) and (fig|198214.7.peg.1487)

10. N 5 Phospho D ribosylanthranilate pyrophosphate phosphoribosyl transferase (rxn00791_c0), EC 2.4.2.18
   Anthranilate + PRPP => PPi + H+ + N-5-phosphoribosyl-anthranilate  (cytosol_0)
   Genes: fig|198214.7.peg.1486

11. N-(5-Phospho-beta-D-ribosyl)anthranilate ketol-isomerase (rxn02508_c0), EC 5.3.1.24
   N-5-phosphoribosyl-anthranilate <=> 1-(2-carboxyphenylamino)-1-deoxyribulose 5-phosphate  (cytosol_0)
   Genes: (fig|198214.7.peg.1485) or (fig|198214.7.peg.312)

12. 1 2 Carboxyphenylamino 1 deoxy D ribulose 5 phosphate carboxy lyasecyclizing (rxn02507_c0), EC 4.1.1.48
   H+ + 1-(2-carboxyphenylamino)-1-deoxyribulose 5-phosphate => H2O + CO2 + Indoleglycerol phosphate  (cytosol_0)
   Genes: fig|198214.7.peg.1485

13. 1S 2R 1 C indol 3 ylglycerol 3 phosphate D glyceraldehyde 3 phosphate lyase (rxn01682_c0), EC 4.1.2.8, 4.2.1.20
   Indoleglycerol phosphate <=> Glyceraldehyde3-phosphate + indol  (cytosol_0)
   Genes: ((fig|198214.7.peg.1484) and (fig|198214.7.peg.1483)) or (fig|198214.7.peg.285)

14. L serine hydro lyase adding indole L tryptophan forming (rxn00474_c0), EC 4.2.1.122, 4.2.1.20
   L-Serine + indol => H2O + L-Tryptophan  (cytosol_0)
   Genes: ((fig|198214.7.peg.1483) and (fig|198214.7.peg.1484)) or (fig|198214.7.peg.285)

15. chorismate pyruvate lyase amino accepting anthranilate forming (rxn00726_c0), EC 4.1.3.27
   NH3 + Chorismate => H2O + Pyruvate + H+ + Anthranilate  (cytosol_0)
   Genes: (fig|198214.7.peg.1487) and (fig|198214.7.peg.1486)

16. Shikimate NADP 3 oxidoreductase (rxn01740_c0), EC 1.1.1.25, 1.1.1.282
   NADP + Shikimate <=> NADPH + H+ + 3-Dehydroshikimate  (cytosol_0)
   Genes: (fig|198214.7.peg.3922) or (fig|198214.7.peg.2036)

17. Phosphoenolpyruvate D erythrose 4 phosphate C 1 carboxyvinyltransferase phosphate hydrolysing 2 carboxy 2 oxoethyl forming (rxn01332_c0), EC 2.5.1.54, 4.1.2.15
   H2O + Phosphoenolpyruvate + D-Erythrose4-phosphate => Phosphate + DAHP  (cytosol_0)
   Genes: ((fig|198214.7.peg.3169) or (fig|198214.7.peg.639) or (fig|198214.7.peg.1802)) and unknown genes

18. 2 Dehydro 3 deoxy D arabino heptonate 7 phosphate phosphate lyase cyclyzing (rxn02212_c0), EC 4.2.3.4
   DAHP => Phosphate + 5-Dehydroquinate  (cytosol_0)
   Genes: fig|198214.7.peg.4021

19. 3-Dehydroquinate hydro-lyase (rxn02213_c0), EC 4.2.1.10
   5-Dehydroquinate => H2O + 3-Dehydroshikimate  (cytosol_0)
   Genes: fig|198214.7.peg.2037